Cardiolipin Biosynthesis CL(15:0/i-16:0/17:0/20:0) (SMP0663626)

Organism: Rattus norvegicus
Category: Metabolite Pathway / Metabolic
Propagated by homology from SMP0223113

Summary:
Cardiolipin (CL) is an important component of the inner mitochondrial membrane where it constitutes about 20% of the total lipid composition. It is essential for the optimal function of numerous enzymes that are involved in mitochondrial energy metabolism (Wikipedia). Cardiolipin biosynthesis occurs mainly in the mitochondria, but there also exists an alternative synthesis route for CDP-diacylglycerol that takes place in the endoplasmic reticulum. This second route may supplement this pathway. All membrane-localized enzymes are coloured dark green in the image. First, dihydroxyacetone phosphate (or glycerone phosphate) from glycolysis is used by the cytosolic enzyme glycerol-3-phosphate dehydrogenase [NAD(+)] to synthesize sn-glycerol 3-phosphate. Second, the mitochondrial outer membrane enzyme glycerol-3-phosphate acyltransferase esterifies an acyl-group to the sn-1 position of sn-glycerol 3-phosphate to form 1-acyl-sn-glycerol 3-phosphate (lysophosphatidic acid or LPA). Third, the enzyme 1-acyl-sn-glycerol-3-phosphate acyltransferase converts LPA into phosphatidic acid (PA or 1,2-diacyl-sn-glycerol 3-phosphate) by esterifying an acyl-group to the sn-2 position of the glycerol backbone. PA is then transferred to the inner mitochondrial membrane to continue cardiolipin synthesis. Fourth, magnesium-dependent phosphatidate cytidylyltransferase catalyzes the conversion of PA into CDP-diacylglycerol. Fifth, CDP-diacylglycerol--glycerol-3-phosphate 3-phosphatidyltransferase synthesizes phosphatidylglycerophosphate (PGP). Sixth, phosphatidylglycerophosphatase and protein-tyrosine phosphatase dephosphorylates PGP to form phosphatidylglycerol (PG). Last, cardiolipin synthase catalyzes the synthesis of cardiolipin by transferring a phosphatidyl group from a second CDP-diacylglycerol to PG. It requires a divalent metal cation cofactor.

References:
PMID 15057822, PMID 22673903, PMID 15489334, PMID 15632090